1241616.6 (emmamglass/PATHGENN): Terpenoid backbone biosynthesis
Organism: Staphylococcus aureus subsp. aureus DSM 20231
12 reactions and 11 genes.
The model file names no subsystems; reactions are grouped by the subsystem or pathway that their identifiers have in BiGG, VMH, KEGG or MetaCyc, so a group may be only a fragment of its pathway.
The model names genes by KEGG entries, such as sau:SA0549. These are probably homologs, not this organism's own genes.

- 5-phosphomevalonate + ATP + H+ <-> 5-diphosphomevalonate + ADP in the cytosol. Atp:(R)-5-Phosphomevalonate Phosphotransferase (EC 2.7.4.2), encoded by sau:SA0549.
- 5-diphosphomevalonate + ATP -> Isopentenyldiphosphate + ADP + Phosphate + CO2 in the cytosol. Atp:(R)-5-Diphosphomevalonate Carboxy-Lyase (Adding Atp; Isopentenyl-Diphosphate-Forming) (EC 4.1.1.33), encoded by sam:MW0546.
- Isopentenyldiphosphate <-> DMAPP in the cytosol. Isopentenylpyrophosphate Isomerase (EC 5.3.3.2), encoded by sac:SACOL2341.
- Isopentenyldiphosphate + DMAPP -> PPi + H+ + Geranyldiphosphate in the cytosol. (2E,6E)-farnesyl diphosphate synthetase (EC 2.5.1.1), encoded by sac:SACOL1566.
- Geranyldiphosphate + Isopentenyldiphosphate -> PPi + H+ + Farnesyldiphosphate in the cytosol. (2E,6E)-farnesyl diphosphate synthase (EC 2.5.1.10), encoded by sac:SACOL1566.
- Isopentenyldiphosphate + Farnesyldiphosphate -> PPi + H+ + Geranylgeranyl diphosphate in the cytosol. Trans,Trans-Farnesyl-Diphosphate:Isopentenyl-Diphosphate Farnesyltranstransferase (EC 2.5.1.29), encoded by sac:SACOL1566.
- 4 Isopentenyldiphosphate + Farnesyldiphosphate -> all-trans-Heptaprenyl diphosphate + 4 PPi + 4 H+ in the cytosol. Heppp Synthase (EC 2.5.1.30), encoded by sau:SA1302 or sje:AAV35_14170.
- trans,trans,cis-Geranylgeranyl diphosphate + 7 Isopentenyldiphosphate -> 7 PPi + 7 H+ + Bactoprenyl diphosphate in the cytosol. Di-Trans,Poly-Cis-Decaprenyl-Diphosphate:Isopentenyl-Diphosphate (EC 2.5.1.31), encoded by sam:MW1143.
- 4--cytidine5-diphospho-2-C-methyl-D-erythritol + ATP <-> 2-phospho-4--cytidine5-diphospho-2-C-methyl-D-erythritol + ADP + H+ in the cytosol. Cdp-Me Kinase (EC 2.7.1.148), encoded by sau:SA0453.
- Mevalonic acid + 2 NAD + CoA <-> 2 NADH + 2 H+ + HMG-CoA in the cytosol. Hydroxymethylglutaryl-Coa Reductase (EC 1.1.1.88), encoded by sac:SACOL2560.
- 1-Hydroxy-2-methyl-2-butenyl 4-diphosphate + NADH + H+ -> H2O + NAD + DMAPP in the cytosol. (E)-4-hydroxy-3-methylbut-2-en-1-yl diphosphate reductase (EC 1.17.1.2), encoded by piv:NCTC13079_00754 or sth:STH1670.
- NADPH + H+ + 1-Hydroxy-2-methyl-2-butenyl 4-diphosphate -> H2O + NADP + Isopentenyldiphosphate in the cytosol. (E)-4-hydroxy-3-methylbut-2-en-1-yl diphosphate reductase (EC 1.17.1.2), encoded by piv:NCTC13079_00754 or sth:STH1670.

Genes: sau:SA0549, sac:SACOL2341, sau:SA0453, sam:MW0546, sac:SACOL1566, sac:SACOL2560, piv:NCTC13079_00754, sth:STH1670, sau:SA1302, sje:AAV35_14170, sam:MW1143